Primary amine metabolism in Escherichia coli KTE79
Subsystem of AGORA2 Escherichia coli KTE79, a genome-scale metabolic model of Escherichia coli KTE79, version 2.01. It holds 3 reactions and 4 genes.

1. Octopamine hydro-lyase (deaminating)
   p-Hydroxyphenylethanolamine ⇌ (4-hydroxyphenyl)acetaldehyde + Ammonium  (cytosol)
   Genes: A1UU_RS01625 or WP_001551380.1

2. NADH:trimethylamine-N-oxide oxidoreductase, irreversible
   Flavin adenine dinucleotide oxidized + Water + trimethylamine → Flavin adenine dinucleotide reduced + proton + Trimethylamine N-oxide  (cytosol)
   Genes: A1UU_RS03580 or A1UU_RS07850

3. NADH:trimethylamine-N-oxide oxidorductase, irreversible
   2 proton + Nicotinamide adenine dinucleotide - reduced + Trimethylamine N-oxide → Water + Nicotinamide adenine dinucleotide + trimethylamine  (cytosol)
   Genes: A1UU_RS07850 or A1UU_RS03580

Genes: A1UU_RS03580, A1UU_RS07850, A1UU_RS01625, WP_001551380.1